Macromolecule biosynthesis in Geobacillus kaustophilus HTA426
Subsystem of Geobacillus_kaustophilus_HTA426_SEED_model (yw595/SEED), a genome-scale metabolic model of Geobacillus kaustophilus HTA426. It holds 3 reactions and 117 genes.

reaction | equation | compartment | EC | gene rule | PMID
rxn13782: Protein biosynthesis | -> Protein biosynthesis | cytosol | - | (peg.1695 and peg.1696 and peg.1697 and peg.43 and peg.1361 and peg.1362 and peg.1345 and peg.2861 and peg.2862 and peg.3422 and peg.1135 and peg.1502 and peg.3066 and peg.3067 and peg.3160 and peg.2432 and peg.2589 and peg.2871 and peg.2872 and peg.2874 and peg.46 and peg.2272 and peg.3540 and peg.1390 and peg.1391 and peg.1392 and peg.1394 and peg.2281 and peg.2126 and peg.114 and peg.2440 and peg.3522 and peg.3524 and peg.2199 and peg.67 and peg.2669 and peg.2670 and peg.2647 and peg.1354 and peg.1355 and peg.1356 and peg.1343 and peg.2793 and peg.1399 and peg.1400 and peg.117 and peg.2604 and peg.3519 and peg.3440 and peg.2302 and peg.2297 and peg.1350 and peg.1365 and peg.1366 and peg.1367 and peg.1368 and peg.1369 and peg.1370 and peg.1371 and peg.1372 and peg.1373 and peg.1374 and peg.1375 and peg.1376 and peg.1377 and peg.1378 and peg.1379 and peg.1380 and peg.1381 and peg.1382 and peg.1383 and peg.1384 and peg.1385 and peg.2742 and peg.2744) or (peg.1695 and peg.1696 and peg.1697 and peg.43 and peg.1361 and peg.1362 and peg.1345 and peg.2861 and peg.2862 and peg.3422 and peg.1135 and peg.1502 and peg.3066 and peg.3067 and peg.3160 and peg.2432 and peg.2589 and peg.2871 and peg.2872 and peg.2874 and peg.46 and peg.2272 and peg.3540 and peg.1390 and peg.1391 and peg.1392 and peg.1394 and peg.2281 and peg.2126 and peg.114 and peg.2440 and peg.3522 and peg.3524 and peg.2199 and peg.67 and peg.2669 and peg.2670 and peg.2647 and peg.1354 and peg.1355 and peg.1356 and peg.1343 and peg.2793 and peg.1399 and peg.1400 and peg.117 and peg.2604 and peg.3519 and peg.3440 and peg.2302 and peg.2297 and peg.2500 and peg.1365 and peg.1366 and peg.1367 and peg.1368 and peg.1369 and peg.1370 and peg.1371 and peg.1372 and peg.1373 and peg.1374 and peg.1375 and peg.1376 and peg.1377 and peg.1378 and peg.1379 and peg.1380 and peg.1381 and peg.1382 and peg.1383 and peg.1384 and peg.1385 and peg.2742 and peg.2744) | -
rxn13783: DNA replication | -> DNA replication | cytosol | - | (peg.106 and peg.2441 and peg.599 and peg.600 and peg.102 and peg.103 and peg.2233 and peg.3518 and peg.2605 and peg.1106 and peg.1107 and peg.2429 and peg.1689 and peg.1690 and peg.1025 and peg.61 and peg.53 and peg.107 and peg.2533 and peg.2876 and peg.2293 and peg.3233) or (peg.106 and peg.303 and peg.599 and peg.600 and peg.102 and peg.103 and peg.2233 and peg.3518 and peg.2605 and peg.1106 and peg.1107 and peg.2429 and peg.1689 and peg.1690 and peg.1025 and peg.61 and peg.53 and peg.107 and peg.2533 and peg.2876 and peg.2293 and peg.3233) or (peg.106 and peg.2931 and peg.599 and peg.600 and peg.102 and peg.103 and peg.2233 and peg.3518 and peg.2605 and peg.1106 and peg.1107 and peg.2429 and peg.1689 and peg.1690 and peg.1025 and peg.61 and peg.53 and peg.107 and peg.2533 and peg.2876 and peg.2293 and peg.3233) or (peg.106 and peg.2441 and peg.599 and peg.600 and peg.718 and peg.103 and peg.2233 and peg.3518 and peg.2605 and peg.1106 and peg.1107 and peg.2429 and peg.1689 and peg.1690 and peg.1025 and peg.61 and peg.53 and peg.107 and peg.2533 and peg.2876 and peg.2293 and peg.3233) or (peg.106 and peg.303 and peg.599 and peg.600 and peg.718 and peg.103 and peg.2233 and peg.3518 and peg.2605 and peg.1106 and peg.1107 and peg.2429 and peg.1689 and peg.1690 and peg.1025 and peg.61 and peg.53 and peg.107 and peg.2533 and peg.2876 and peg.2293 and peg.3233) or (peg.106 and peg.2931 and peg.599 and peg.600 and peg.718 and peg.103 and peg.2233 and peg.3518 and peg.2605 and peg.1106 and peg.1107 and peg.2429 and peg.1689 and peg.1690 and peg.1025 and peg.61 and peg.53 and peg.107 and peg.2533 and peg.2876 and peg.2293 and peg.3233) or (peg.106 and peg.2441 and peg.599 and peg.600 and peg.102 and peg.103 and peg.2233 and peg.3518 and peg.2605 and peg.1106 and peg.1107 and peg.2429 and peg.1689 and peg.1690 and peg.1025 and peg.61 and peg.53 and peg.107 and peg.2533 and peg.2876 and peg.854 and peg.3233) or (peg.106 and peg.303 and peg.599 and peg.600 and peg.102 and peg.103 and peg.2233 and peg.3518 and peg.2605 and peg.1106 and peg.1107 and peg.2429 and peg.1689 and peg.1690 and peg.1025 and peg.61 and peg.53 and peg.107 and peg.2533 and peg.2876 and peg.854 and peg.3233) or (peg.106 and peg.2931 and peg.599 and peg.600 and peg.102 and peg.103 and peg.2233 and peg.3518 and peg.2605 and peg.1106 and peg.1107 and peg.2429 and peg.1689 and peg.1690 and peg.1025 and peg.61 and peg.53 and peg.107 and peg.2533 and peg.2876 and peg.854 and peg.3233) or (peg.106 and peg.2441 and peg.599 and peg.600 and peg.718 and peg.103 and peg.2233 and peg.3518 and peg.2605 and peg.1106 and peg.1107 and peg.2429 and peg.1689 and peg.1690 and peg.1025 and peg.61 and peg.53 and peg.107 and peg.2533 and peg.2876 and peg.854 and peg.3233) or (peg.106 and peg.303 and peg.599 and peg.600 and peg.718 and peg.103 and peg.2233 and peg.3518 and peg.2605 and peg.1106 and peg.1107 and peg.2429 and peg.1689 and peg.1690 and peg.1025 and peg.61 and peg.53 and peg.107 and peg.2533 and peg.2876 and peg.854 and peg.3233) or (peg.106 and peg.2931 and peg.599 and peg.600 and peg.718 and peg.103 and peg.2233 and peg.3518 and peg.2605 and peg.1106 and peg.1107 and peg.2429 and peg.1689 and peg.1690 and peg.1025 and peg.61 and peg.53 and peg.107 and peg.2533 and peg.2876 and peg.854 and peg.3233) or (peg.106 and peg.2441 and peg.599 and peg.600 and peg.102 and peg.103 and peg.2233 and peg.3518 and peg.2605 and peg.1106 and peg.1107 and peg.2429 and peg.1689 and peg.1690 and peg.1025 and peg.61 and peg.53 and peg.107 and peg.2533 and peg.2876 and peg.2293 and peg.3523) or (peg.106 and peg.303 and peg.599 and peg.600 and peg.102 and peg.103 and peg.2233 and peg.3518 and peg.2605 and peg.1106 and peg.1107 and peg.2429 and peg.1689 and peg.1690 and peg.1025 and peg.61 and peg.53 and peg.107 and peg.2533 and peg.2876 and peg.2293 and peg.3523) or (peg.106 and peg.2931 and peg.599 and peg.600 and peg.102 and peg.103 and peg.2233 and peg.3518 and peg.2605 and peg.1106 and peg.1107 and peg.2429 and peg.1689 and peg.1690 and peg.1025 and peg.61 and peg.53 and peg.107 and peg.2533 and peg.2876 and peg.2293 and peg.3523) or (peg.106 and peg.2441 and peg.599 and peg.600 and peg.718 and peg.103 and peg.2233 and peg.3518 and peg.2605 and peg.1106 and peg.1107 and peg.2429 and peg.1689 and peg.1690 and peg.1025 and peg.61 and peg.53 and peg.107 and peg.2533 and peg.2876 and peg.2293 and peg.3523) or (peg.106 and peg.303 and peg.599 and peg.600 and peg.718 and peg.103 and peg.2233 and peg.3518 and peg.2605 and peg.1106 and peg.1107 and peg.2429 and peg.1689 and peg.1690 and peg.1025 and peg.61 and peg.53 and peg.107 and peg.2533 and peg.2876 and peg.2293 and peg.3523) or (peg.106 and peg.2931 and peg.599 and peg.600 and peg.718 and peg.103 and peg.2233 and peg.3518 and peg.2605 and peg.1106 and peg.1107 and peg.2429 and peg.1689 and peg.1690 and peg.1025 and peg.61 and peg.53 and peg.107 and peg.2533 and peg.2876 and peg.2293 and peg.3523) or (peg.106 and peg.2441 and peg.599 and peg.600 and peg.102 and peg.103 and peg.2233 and peg.3518 and peg.2605 and peg.1106 and peg.1107 and peg.2429 and peg.1689 and peg.1690 and peg.1025 and peg.61 and peg.53 and peg.107 and peg.2533 and peg.2876 and peg.854 and peg.3523) or (peg.106 and peg.303 and peg.599 and peg.600 and peg.102 and peg.103 and peg.2233 and peg.3518 and peg.2605 and peg.1106 and peg.1107 and peg.2429 and peg.1689 and peg.1690 and peg.1025 and peg.61 and peg.53 and peg.107 and peg.2533 and peg.2876 and peg.854 and peg.3523) or (peg.106 and peg.2931 and peg.599 and peg.600 and peg.102 and peg.103 and peg.2233 and peg.3518 and peg.2605 and peg.1106 and peg.1107 and peg.2429 and peg.1689 and peg.1690 and peg.1025 and peg.61 and peg.53 and peg.107 and peg.2533 and peg.2876 and peg.854 and peg.3523) or (peg.106 and peg.2441 and peg.599 and peg.600 and peg.718 and peg.103 and peg.2233 and peg.3518 and peg.2605 and peg.1106 and peg.1107 and peg.2429 and peg.1689 and peg.1690 and peg.1025 and peg.61 and peg.53 and peg.107 and peg.2533 and peg.2876 and peg.854 and peg.3523) or (peg.106 and peg.303 and peg.599 and peg.600 and peg.718 and peg.103 and peg.2233 and peg.3518 and peg.2605 and peg.1106 and peg.1107 and peg.2429 and peg.1689 and peg.1690 and peg.1025 and peg.61 and peg.53 and peg.107 and peg.2533 and peg.2876 and peg.854 and peg.3523) or (peg.106 and peg.2931 and peg.599 and peg.600 and peg.718 and peg.103 and peg.2233 and peg.3518 and peg.2605 and peg.1106 and peg.1107 and peg.2429 and peg.1689 and peg.1690 and peg.1025 and peg.61 and peg.53 and peg.107 and peg.2533 and peg.2876 and peg.854 and peg.3523) | -
rxn13784: RNA transcription | -> RNA transcription | cytosol | - | (peg.2532 and peg.1358 and peg.1359 and peg.1926 and peg.2301 and peg.3515 and peg.3516 and peg.2292 and peg.2443 and peg.1145 and peg.3539 and peg.1393 and peg.2084) or (peg.2532 and peg.1358 and peg.1359 and peg.2661 and peg.2301 and peg.3515 and peg.3516 and peg.2292 and peg.2443 and peg.1145 and peg.3539 and peg.1393 and peg.2084) | -

Genes: peg.1695, peg.1696, peg.1697, peg.43, peg.1361, peg.1362, peg.1345, peg.2861, peg.2862, peg.3422, peg.1135, peg.1502, peg.3066, peg.3067, peg.3160, peg.2432, peg.2589, peg.2871, peg.2872, peg.2874, peg.46, peg.2272, peg.3540, peg.1390, peg.1391, peg.1392, peg.1394, peg.2281, peg.2126, peg.114, peg.2440, peg.3522, peg.3524, peg.2199, peg.67, peg.2669, peg.2670, peg.2647, peg.1354, peg.1355, peg.1356, peg.1343, peg.2793, peg.1399, peg.1400, peg.117, peg.2604, peg.3519, peg.3440, peg.2302, peg.2297, peg.1350, peg.1365, peg.1366, peg.1367, peg.1368, peg.1369, peg.1370, peg.1371, peg.1372, peg.1373, peg.1374, peg.1375, peg.1376, peg.1377, peg.1378, peg.1379, peg.1380, peg.1381, peg.1382, peg.1383, peg.1384, peg.1385, peg.2742, peg.2744, peg.2500, peg.106, peg.2441, peg.599, peg.600, peg.102, peg.103, peg.2233, peg.3518, peg.2605, peg.1106, peg.1107, peg.2429, peg.1689, peg.1690, peg.1025, peg.61, peg.53, peg.107, peg.2533, peg.2876, peg.2293, peg.3233, peg.303, peg.2931, peg.718, peg.854, peg.3523, peg.2532, peg.1358, peg.1359, peg.1926, peg.2301, peg.3515, peg.3516, peg.2292, peg.2443, peg.1145, peg.3539, peg.1393, peg.2084, peg.2661